Fatty Acid Degradation in Corynebacterium vitaeruminis DSM 20294
Subsystem of KBase model GCF_000550805.1, a genome-scale metabolic model of Corynebacterium vitaeruminis DSM 20294. It holds 4 reactions and 13 genes.
The model file names no subsystems; reactions are grouped by the subsystem or pathway that their identifiers have in BiGG, VMH, KEGG or MetaCyc, so a group may be only a fragment of its pathway.

1. (S)-3-Hydroxybutanoyl-CoA:NAD+ oxidoreductase, EC 1.1.1.211, 1.1.1.35
   NAD + (S)-3-Hydroxybutyryl-CoA <-> NADH + H+ + Acetoacetyl-CoA  (cytosol)
   Genes: B843_RS04835 and B843_RS01200 and B843_RS08630

2. Acetyl-CoA:acetyl-CoA C-acetyltransferase, EC 2.3.1.9
   2 Acetyl-CoA <-> CoA + Acetoacetyl-CoA  (cytosol)
   Genes: (B843_RS03865 and B843_RS10535 and B843_RS01195 and B843_RS04785) or (B843_RS03865 and B843_RS10535 and B843_RS11430 and B843_RS01195 and B843_RS04785)

3. (S)-3-Hydroxybutanoyl-CoA hydro-lyase, EC 4.2.1.-, 4.2.1.17, 4.2.1.55
   (S)-3-Hydroxybutyryl-CoA <-> H2O + Crotonyl-CoA  (cytosol)
   Genes: B843_RS04795 and B843_RS10530 and B843_RS01200 and B843_RS04210 and B843_RS10540

4. Butanoyl-CoA:oxygen 2-oxidoreductase, EC 1.3.3.6, 1.3.8.1, 1.3.99.-
   Crotonyl-CoA + FADH2 -> FAD + H+ + Butyryl-CoA  (cytosol)
   Genes: B843_RS04485

Genes: B843_RS04835, B843_RS01200, B843_RS08630, B843_RS03865, B843_RS10535, B843_RS01195, B843_RS04785, B843_RS11430, B843_RS04485, B843_RS04795, B843_RS10530, B843_RS04210, B843_RS10540